Methionine Metabolism in an organism or community that the file does not name
Subsystem of SRR9220031.asm1 (Gibbons-Lab/2021_microbiome_course_data), a genome-scale metabolic model of an organism or community that the file does not name. It holds 30 reactions and 19 genes.
The model file names no subsystems; reactions are grouped by the subsystem or pathway that their identifiers have in BiGG, VMH, KEGG or MetaCyc, so a group may be only a fragment of its pathway.

- 1,2-Dihydroxy-5-(methylthio)pent-1-en-3-one + O2 => 4-Methylthio-2-oxobutanoate + Formate + H+ in the cytosol. Acireductone dioxygenase (EC 1.13.11.54), no gene assigned.
- 4-Methylthio-2-oxobutanoate + L-Glutamate <=> 2-Oxoglutarate + H+ + L-Methionine in the cytosol. Methionine transaminase (EC 2.6.1.5, 2.6.1.57), encoded by k141_112_21.
- ATP + H2O + L-Methionine => S-Adenosyl-L-methionine + Phosphate + Diphosphate in the cytosol. Methionine adenosyltransferase (EC 2.5.1.6), encoded by k141_66_66.
- S-Adenosyl-L-methionine + Cytosine <=> 5-Methylcytosine + S-Adenosyl-L-homocysteine + H+ in the cytosol. Cytosine 5 methyltransferase (EC 2.1.1.37), no gene assigned.
- S-Adenosyl-L-homocysteine + H2O => Adenine + S-Ribosyl-L-homocysteine in the cytosol. S-adenosylhomocysteine nucleosidase (EC 3.2.2.9), encoded by k141_114_6 or k141_74_109.
- S-Ribosyl-L-homocysteine => 4,5-dihydroxy-2,3-pentanedione + L-Homocysteine in the cytosol. S-ribosylhomocysteine cleavage enzyme (EC 4.4.1.21), encoded by k141_82_2.
- 4,5-dihydroxy-2,3-pentanedione => (2R,4S)-2-methyl-2,4-dihydroxydihydrofuran-3-one in the cytosol. 4,5-dihydroxy-2,3-pentanedione cyclization (spontaneous), spontaneous (no gene).
- H2O + (2R,4S)-2-methyl-2,4-dihydroxydihydrofuran-3-one => (2R,4S)-2-methyl-2,3,3,4-tetrahydroxytetrahydrofuran in the cytosol. (2R,4S)-2-methyl-2,3,3,4-tetrahydroxytetrahydrofuran synthesis (spontaneous), spontaneous (no gene).
- S-Adenosyl-L-homocysteine + H2O <=> Adenosine + L-Homocysteine in the cytosol. Adenosylhomocysteinase (EC 3.3.1.1), encoded by k141_114_38.
- L-Homocysteine + L-Serine => L-Cystathionine + H2O in the cytosol. Cystathionine beta synthase (EC 4.2.1.22), encoded by k141_82_6.
- L-Cystathionine + H2O => 2-Oxobutanoate + L-Cysteine + Ammonium in the cytosol. Cystathionine g lyase (EC 4.4.1.1), encoded by k141_34_20 or k141_62_46 or k141_82_5.
- O Acetyl L homoserine + L-Cysteine <=> Acetate + L-Cystathionine + H+ in the cytosol. Metb1 (rev) (EC 2.5.1.48), encoded by k141_62_46.
- Acetate + H+ + L-Homocysteine + Sulfite + Oxidized thioredoxin => O Acetyl L homoserine + Reduced thioredoxin + Thiosulfate in the cytosol. HCYSS2, encoded by k141_73_33.
- O Acetyl L homoserine + Methanethiol => Acetate + H+ + L-Methionine in the cytosol. O acetylhomoserine  thiol  lyase (EC 2.5.1.49), encoded by k141_73_33.
- H2O + L-Methionine => 2-Oxobutanoate + Methanethiol + Ammonium in the cytosol. Methionine g lyase (EC 4.4.1.11), encoded by k141_62_46 or k141_73_33 or k141_82_5.
- L-Homocysteine + 5 Methyltetrahydropteroyltri L glutamate C25H36N8O12 <=> Tetrahydropteroyltri L glutamate C24H34N8O12 + L-Methionine in the cytosol. MS_1, encoded by k141_114_123.
- O Acetyl L homoserine + Hydrogen sulfide => Acetate + H+ + L-Homocysteine in the cytosol. O acetylhomoserine  thiol  lyase (EC 2.5.1.49), encoded by k141_62_46 or k141_73_33 or k141_82_5.
- S-Adenosyl-L-methionine + L-Homocysteine => S-Adenosyl-L-homocysteine + H+ + L-Methionine in the cytosol. Homocysteine S-methyltransferase (EC 2.1.1.10), encoded by k141_41_26.
- L-Homocysteine + S-Methyl-L-methionine => H+ + 2 L-Methionine in the cytosol. Homocysteine Methyltransferase (EC 2.1.1.10), no gene assigned.
- 5-Methyltetrahydrofolate + L-Homocysteine => H+ + L-Methionine + 5,6,7,8-Tetrahydrofolate in the cytosol. Methionine synthase (EC 2.1.1.13), encoded by k141_37_5.
- L-Homocysteine + 5 Methyltetrahydropteroyltri L glutamate C25H36N8O12 => Tetrahydropteroyltri L glutamate C24H34N8O12 + L-Methionine in the cytosol. 5 methyltetrahydropteroyltriglutamate homocysteine S methyltransferase (EC 2.1.1.14), encoded by k141_37_5.
- Hydrogen sulfide + O-Succinyl-L-homoserine <=> L-Homocysteine + Succinate + H+ in the cytosol. O succinylhomoserine lyase  H2S (EC 2.5.1.-, 2.5.1.48), encoded by k141_62_46 or k141_82_5.
- Hydrogen sulfide + O-Succinyl-L-homoserine <=> H+ + L-Homocysteine + Succinate in the cytosol. O-succinylhomoserine lyase (H2S) (EC 2.5.1.-, 2.5.1.48), encoded by k141_62_46 or k141_73_33.
- L-Methionine Sulfoxide + Reduced thioredoxin => H2O + L-Methionine + Oxidized thioredoxin in the cytosol. L-methionine-S-oxide reductase (EC 1.8.4.13, 1.8.4.14), encoded by k141_64_2.
- L-methionine-R-sulfoxide + Reduced thioredoxin => H2O + L-Methionine + Oxidized thioredoxin in the cytosol. L-methionine-R-sulfoxide reductase (EC 1.8.4.14), encoded by k141_64_2.
- L-Cystathionine + H2O => L-Homocysteine + Ammonium + Pyruvate in the cytosol. Cystathionine b-lyase (EC 4.4.1.8), encoded by k141_24_30 or k141_39_25 or k141_62_46 or k141_93_2.
- L-Cysteine + O-Succinyl-L-homoserine => L-Cystathionine + H+ + Succinate in the cytosol. O-succinylhomoserine lyase (L-cysteine) (EC 2.5.1.48), encoded by k141_62_46 or k141_73_33 or k141_82_5.
- Acetyl-CoA + L-Homoserine => O Acetyl L homoserine + CoA in the cytosol. Homoserine O trans acetylase (EC 2.3.1.31), encoded by k141_73_33 or k141_74_64.
- L-Homoserine + Succinyl-CoA => CoA + O-Succinyl-L-homoserine in the cytosol. Homoserine O-succinyltransferase (EC 2.3.1.46), encoded by k141_74_64.
- H2O + O-Succinyl-L-homoserine => 2-Oxobutanoate + H+ + Ammonium + Succinate in the cytosol. O succinylhomoserine lyase  elimination   reversible (EC 2.5.1.48, 4.2.99.9), encoded by k141_62_46 or k141_82_5.

Genes: k141_114_6, k141_74_109, k141_114_38, k141_73_33, k141_62_46, k141_82_5, k141_112_21, k141_34_20, k141_24_30, k141_39_25, k141_93_2, k141_82_6, k141_41_26, k141_74_64, k141_66_66, k141_37_5, k141_64_2, k141_114_123, k141_82_2